formaldehyde assimilation II (assimilatory RuMP Cycle) in an organism or community that the file does not name
Subsystem of Rectum.out.p_ctg.gfa.seq.fa.len.circular.fa.047 (ParkinsonLab/ChickenGIT_modeling), a genome-scale metabolic model of an organism or community that the file does not name. It holds 13 reactions and 2 genes.

1. D-fructose-1,6-bisphosphate D-glyceraldehyde-3-phosphate-lyase (glycerone-phosphate-forming) (rxn00786_c0), EC 4.1.2.13, 4.1.2.7
   D-fructose-1,6-bisphosphate <-> Glyceraldehyde3-phosphate + Glycerone-phosphate  (cytosol)
   Genes: Rectum_out_p_ctg_gfa_seq_fa_len_circular_1331467_1332318
   KEGG R01068; MetaNetX MNXR99459

2. Sedoheptulose 1,7-bisphosphate D-glyceraldehyde-3-phosphate-lyase (rxn01334_c0), EC 4.1.2.13, 4.1.2.7
   Sedoheptulose 1,7-bisphosphate <-> D-Erythrose4-phosphate + Glycerone-phosphate  (cytosol)
   Genes: Rectum_out_p_ctg_gfa_seq_fa_len_circular_1331467_1332318
   KEGG R01829; MetaNetX MNXR99461

3. D-Fructose 1-phosphate D-glyceraldehyde-3-phosphate-lyase (rxn01870_c0), EC 4.1.2.13, 4.1.2.7
   D-fructose-1-phosphate <-> D-Glyceraldehyde + Glycerone-phosphate  (cytosol)
   Genes: Rectum_out_p_ctg_gfa_seq_fa_len_circular_1331467_1332318
   KEGG R02568; MetaNetX MNXR99460

4. beta-D-fructose-1,6-bisphosphate D-glyceraldehyde-3-phosphate-lyase (glycerone-phosphate-forming) (rxn15116_c0), EC 4.1.2.13, 4.1.2.7
   1,6-di-O-phosphonato-beta-D-fructofuranose <-> Glyceraldehyde3-phosphate + Glycerone-phosphate  (cytosol)
   Genes: Rectum_out_p_ctg_gfa_seq_fa_len_circular_1331467_1332318

5. D-Fructose 6-phosphate:D-glyceraldehyde-3-phosphate glycolaldehyde transferase (rxn00785_c0), EC 2.2.1.1
   D-fructose-6-phosphate + Glyceraldehyde3-phosphate <-> D-Xylulose5-phosphate + D-Erythrose4-phosphate  (cytosol)
   Genes: Rectum_out_p_ctg_gfa_seq_fa_len_circular_504626_502650
   KEGG R01067; MetaNetX MNXR106812

6. Sedoheptulose-7-phosphate:D-glyceraldehyde-3-phosphate glycolaldehyde transferase (rxn01200_c0), EC 2.2.1.1
   Glyceraldehyde3-phosphate + Sedoheptulose7-phosphate <-> ribose-5-phosphate + D-Xylulose5-phosphate  (cytosol)
   Genes: Rectum_out_p_ctg_gfa_seq_fa_len_circular_504626_502650
   MetaNetX MNXR107105

7. sedoheptulose-7-phosphate:D-glyceraldehyde-3-phosphate glycolaldehydetransferase (rxn04443_c0), EC 2.2.1.1
   ribose-5-phosphate + Aminofructose 6-phosphate <-> Sedoheptulose7-phosphate + Iminoerythrose 4-phosphate  (cytosol)
   Genes: Rectum_out_p_ctg_gfa_seq_fa_len_circular_504626_502650
   MetaNetX MNXR110376

8. D-Sedoheptulose-7-phosphate:thiamin diphosphate glycolaldehydetransferase (rxn04678_c0), EC 2.2.1.1
   Sedoheptulose7-phosphate + TPP <-> ribose-5-phosphate + 2-(1,2-Dihydroxyethyl)-TPP  (cytosol)
   Genes: Rectum_out_p_ctg_gfa_seq_fa_len_circular_504626_502650
   MetaNetX MNXR110600

9. D-xylulose-5-phosphate:thiamin diphosphate glycolaldehydetransferase (rxn04676_c0), EC 2.2.1.1
   D-Xylulose5-phosphate + TPP <-> Glyceraldehyde3-phosphate + 2-(1,2-Dihydroxyethyl)-TPP  (cytosol)
   Genes: Rectum_out_p_ctg_gfa_seq_fa_len_circular_504626_502650
   KEGG R06861; MetaNetX MNXR110598

10. Sedoheptulose-7-phosphate:D-glyceraldehyde-3-phosphate glycolaldehyde transferase (rxn15228_c0), EC 2.2.1.1
   Glyceraldehyde3-phosphate + Sedoheptulose7-phosphate <-> D-Xylulose5-phosphate + alpha-D-Ribose 5-phosphate  (cytosol)
   Genes: Rectum_out_p_ctg_gfa_seq_fa_len_circular_504626_502650

11. beta-D-Fructose 6-phosphate:D-glyceraldehyde-3-phosphate glycolaldehyde transferase (rxn15271_c0), EC 2.2.1.1
   Glyceraldehyde3-phosphate + 6-O-phosphonato-beta-D-fructofuranose <-> D-Xylulose5-phosphate + D-Erythrose4-phosphate  (cytosol)
   Genes: Rectum_out_p_ctg_gfa_seq_fa_len_circular_504626_502650

12. sedoheptulose-7-phosphate:D-glyceraldehyde-3-phosphate glycolaldehydetransferase (rxn15630_c0), EC 2.2.1.1
   Aminofructose 6-phosphate + alpha-D-Ribose 5-phosphate <-> Sedoheptulose7-phosphate + Iminoerythrose 4-phosphate  (cytosol)
   Genes: Rectum_out_p_ctg_gfa_seq_fa_len_circular_504626_502650

13. D-Sedoheptulose-7-phosphate:thiamin diphosphate glycolaldehydetransferase (rxn15640_c0), EC 2.2.1.1
   Sedoheptulose7-phosphate + TPP <-> 2-(1,2-Dihydroxyethyl)-TPP + alpha-D-Ribose 5-phosphate  (cytosol)
   Genes: Rectum_out_p_ctg_gfa_seq_fa_len_circular_504626_502650

Genes: Rectum_out_p_ctg_gfa_seq_fa_len_circular_504626_502650, Rectum_out_p_ctg_gfa_seq_fa_len_circular_1331467_1332318